L-serine biosynthesis I in Streptococcus gallolyticus subsp. gallolyticus DSM 16831
Subsystem of Generated by homology with MetaCyc database (JunGeng/Microbiota-D3), a genome-scale metabolic model of Streptococcus gallolyticus subsp. gallolyticus DSM 16831. It holds 3 reactions and 3 genes.

- 3-phospho-L-serine + H2O => phosphate + L-serine in the system. 3-phospho-L-serine phosphatase;3-phosphoserine phosphatase;L-3-phosphoserine phosphatase (EC 3.1.3.3), encoded by serB [WP_003065617.1].
- 2-oxoglutarate + 3-phospho-L-serine <=> 3-phosphooxypyruvate + L-glutamate in the system. phosphoserine transaminase;phosphoserine aminotransferase;3-phosphoserine aminotransferase (EC 2.6.1.52), encoded by WP_003065993.1.
- 3-phospho-D-glycerate + NAD+ <=> 3-phosphooxypyruvate + NADH + H+ in the system. D-3-phosphoglycerate dehydrogenase (EC 1.1.1.95), encoded by WP_074581466.1.

Genes: serB, WP_003065993.1, WP_074581466.1